L-ascorbate biosynthesis IV (animals, D-glucuronate pathway) in an organism or community that the file does not name
Subsystem of Fischerella-sp-NIES-3754 (paromita98/RECONSTRUCTION-OF-GENOME-SCALE-METABOLIC-MODEL), a genome-scale metabolic model of an organism or community that the file does not name. It holds 5 reactions.

- H2O + Gluconolactone -> H+ + GLCN in the cytosol. D-Glucono-1,5-lactone lactonohydrolase (EC 3.1.1.17), no gene assigned.
- H2O + L-Arabinono-1,5-lactone -> H+ + L-Arabinonate in the cytosol. L-Arabinono-1,5-lactone lactonohydrolase (EC 3.1.1.17), no gene assigned.
- H2O + L-Gulonolactone <-> H+ + Gulonate in the cytosol. L-Gulono-1,4-lactone lactonohydrolase (EC 3.1.1.17), no gene assigned.
- H2O + 2-Oxepanone -> H+ + 6-Hydroxyhexanoate in the cytosol. epsilon-Caprolactone lactonohydrolase (EC 3.1.1.17), no gene assigned.
- H2O + Dehydroascorbate -> 2,3-Dioxo-L-gulonate in the cytosol. L-Dehydroascorbate lactonohydrolase (EC 3.1.1.17), no gene assigned.